Folate Metabolism in an organism or community that the file does not name
Subsystem of SRR9222308.asm1 (Gibbons-Lab/2021_microbiome_course_data), a genome-scale metabolic model of an organism or community that the file does not name. It holds 13 reactions and 12 genes.
The model file names no subsystems; reactions are grouped by the subsystem or pathway that their identifiers have in BiGG, VMH, KEGG or MetaCyc, so a group may be only a fragment of its pathway.

reaction | equation | compartment | EC | gene rule | PMID
AKP1: Alkaline phosphatase  Dihydroneopterin | 2-Amino-4-hydroxy-6-(erythro-1,2,3-trihydroxypropyl)dihydropteridine triphosphate + 3 H2O → Dihydroneopterin + 2 H+ + 3 Phosphate | cytosol | 3.1.3.1 | k79_21_58 or k79_67_72 | -
FOLR2: Folate reductase | Folate + NADPH + H+ → 7,8-Dihydrofolate + NADP+ | cytosol | 1.5.1.3 | k79_83_53 | -
FTHFLi: Formate-tetrahydrofolate ligase | ATP + Formate + 5,6,7,8-Tetrahydrofolate → 10-Formyltetrahydrofolate + ADP + Phosphate | cytosol | 6.3.4.3 | k79_104_12 or k79_24_26 | -
MTHFC: Methenyltetrahydrofolate cyclohydrolase | H2O + 5,10-Methenyltetrahydrofolate ⇌ 10-Formyltetrahydrofolate + H+ | cytosol | 1.5.1.15, 3.5.4.9 | k79_104_12 or k79_24_26 | -
GCALDD: Glycolaldehyde dehydrogenase | Glycolaldehyde + H2O + NAD+ → Glycolate + 2 H+ + NADH | cytosol | 1.2.1.21 | k79_67_63 | -
GLYCL: Glycine Cleavage System | Glycine + NAD+ + 5,6,7,8-Tetrahydrofolate → CO2 + 5,10-Methylenetetrahydrofolate + NADH + Ammonium | cytosol | 1.4.4.2, 1.8.1.4, 2.1.2.10 | k79_101_173 | -
MTHFD: Methylenetetrahydrofolate dehydrogenase (NADP) | 5,10-Methylenetetrahydrofolate + NADP+ ⇌ 5,10-Methenyltetrahydrofolate + NADPH | cytosol | 1.5.1.5 | k79_104_12 or k79_24_26 | -
MTHFC_1: Methenyltetrahydrofolate cyclohydrolase | H2O + 5,10-Methenyltetrahydrofolate → 10-Formyltetrahydrofolate + H+ | cytosol | 1.5.1.15, 3.5.4.9 | k79_24_26 | -
THFAT: Tetrahydrofolate aminomethyltransferase | H2O + 5,10-Methenyltetrahydrofolate → 5-Formyltetrahydrofolate + H+ | cytosol | 2.1.2.10 | k79_24_27 | -
FTHFCL: 5 formethyltetrahydrofolate cyclo ligase | 5-Formyltetrahydrofolate + ATP → ADP + 5,10-Methenyltetrahydrofolate + Phosphate | cytosol | 6.3.3.2 | k79_41_21 | -
MTHFD2i: Methylenetetrahydrofolate dehydrogenase  NAD | 5,10-Methylenetetrahydrofolate + NAD+ → 5,10-Methenyltetrahydrofolate + NADH | cytosol | 1.5.1.15 | k79_24_26 | -
HPPK: 2-amino-4-hydroxy-6-hydroxymethyldihydropteridine diphosphokinase | 2 Amino 4 hydroxy 6 hydroxymethyl 7 8 dihydropteridine + ATP → 2 Amino 4 hydroxy 6 hydroxymethyl 7 8 dihydropteridine diphosphate + AMP + H+ | cytosol | - | k79_34_26 or k79_34_28 or k79_74_97 | -
FOLD3: Dihydropteroate synthase | 2 Amino 4 hydroxy 6 hydroxymethyl 7 8 dihydropteridine diphosphate + 4-Aminobenzoate → Dihydropteroate + Diphosphate | cytosol | 2.5.1.15 | k79_34_26 | -